Generated by homology with MetaCyc database (JunGeng/Microbiota-D3): UDP-N-acetyl-D-galactosamine biosynthesis II
Organism: an organism or community that the file does not name
5 reactions and 6 genes.

reaction | equation | compartment | EC | gene rule | PMID
GLUCOSAMINE-6-P-DEAMIN-RXN: glucosamine 6-phosphate isomerase;glucosamine-6-phosphate deaminase | alpha-D-glucosamine 6-phosphate + H2O ⇌ ammonium + beta-D-fructofuranose 6-phosphate | system | 3.5.99.6 | WP_004607919.1 | -
PGLUCISOM-RXN: phosphohexose isomerase;phosphoglucose isomerase;glucose-6-phosphate isomerase;Glucose-6-phosphate isomerase;glucose 6-phosphate isomerase | D-glucose-6-phosphate ⇌ beta-D-fructofuranose 6-phosphate | system | 5.3.1.9 | WP_039909835.1 | -
GLUCOKIN-RXN: glucokinase;alpha-D-glucopyranose 6-kinase;ATP:D-glucose 6-phosphotransferase;hexokinase | ATP + D-Glucose → ADP + D-glucose-6-phosphate + H+ | system | 2.7.1.1, 2.7.1.2 | WP_004605213.1 or WP_004608324.1 | -
NAG1P-URIDYLTRANS-RXN: UDP-N-acetylglucosamine pyrophosphorylase;N-acetylglucosamine-1-phosphate uridylyltransferase;N-acetylglucosamine-1-phosphate uridyltransferase;UDP-N-acetylglucosamine diphosphorylase | N-acetyl-alpha-D-glucosamine 1-phosphate + H+ + UTP → diphosphate + UDP-N-acetyl-alpha-D-glucosamine | system | 2.7.7.23 | WP_004606706.1 | -
UDP-N-ACETYLGLUCOSAMINE-4-EPIMERASE-RXN: UDP-N-acetylglucosamine C4-epimerase;UDP-N-acetylgalactosamine 4-epimerase;UDP-N-acetylglucosamine 4-epimerase;UDP-N-acetylglucosamine 4'-epimerase;UDP-N-acetyl-glucosamine 4-epimerase | UDP-N-acetyl-alpha-D-glucosamine ⇌ UDP-N-acetyl-alpha-D-galactosamine | system | 5.1.3.7 | WP_004607912.1 | -

Genes: WP_004607919.1, WP_004605213.1, WP_004608324.1, WP_004607912.1, WP_039909835.1, WP_004606706.1